Glycosaminoglycan degradation in an organism or community that the file does not name
Subsystem of target_model_Cluster15_nrps (kaist-sbml/gem), a genome-scale metabolic model of an organism or community that the file does not name. It holds 3 reactions and 4 genes.

1. R07807_c (R07807)
   H2O + MNXM9338 <-> MNXM7904 + D-Galactose  (cytoplasm)
   Genes: XNR_RS02555 or XNR_RS08350

2. R07810_c (R07810)
   MNXM7904 + H2O <-> MNXM9325 + N-acetyl-D-galactosamine  (cytoplasm)
   Genes: XNR_RS10365 or XNR_RS21250

3. R07809_c (R07809)
   MNXM9280 + H2O <-> MNXM9325 + N-acetyl-D-galactosamine  (cytoplasm)
   Genes: XNR_RS10365 or XNR_RS21250

Genes: XNR_RS02555, XNR_RS08350, XNR_RS10365, XNR_RS21250